Pathway: Carbon metabolism - Lacticaseibacillus rhamnosus Lc 705
KEGG pathway lrl01200
Organism: Lacticaseibacillus rhamnosus Lc 705 (Prokaryotes > Bacteria > Bacilli > Lacticaseibacillus)
Derived from the reference map by orthology, which does not show that the pathway is active here.
Class: Pathway map

Carbon metabolism is the most basic aspect of life. This map presents an overall view of central carbon metabolism, where the number of carbons is shown for each compound denoted by a circle, excluding a cofactor (CoA, CoM, THF, or THMPT) that is replaced by an asterisk. The map contains carbon utilization pathways of glycolysis (map00010), pentose phosphate pathway (map00030), and citrate cycle (map00020), and six known carbon fixation pathways (map00710 and map00720) as well as some pathways of methane metabolism (map00680). The six carbon fixation pathways are: (1) reductive pentose phosphate cycle (Calvin cycle) in plants and cyanobacteria that perform oxygenic photosynthesis, (2) reductive citrate cycle in photosynthetic green sulfur bacteria and some chemolithoautotrophs, (3) 3-hydroxypropionate bi-cycle in photosynthetic green nonsulfur bacteria, two variants of 4-hydroxybutyrate pathways in Crenarchaeota called (4) hydroxypropionate-hydroxybutyrate cycle and (5) dicarboxylate-hydroxybutyrate cycle, and (6) reductive acetyl-CoA pathway in methanogenic bacteria.

Glycolysis (Embden-Meyerhof pathway), glucose => pyruvate (module M00001, complete in this genome)
1. alpha-D-Glucose => alpha-D-Glucose 6-phosphate. ATP + alpha-D-Glucose <=> ADP + alpha-D-Glucose 6-phosphate (R01786, EC 2.7.1.2). Catalysed by glucokinase: gki (LC705_01688).
2. alpha-D-Glucose 6-phosphate <=> D-Fructose 6-phosphate (R13199, EC 5.3.1.9). Catalysed by glucose-6-phosphate isomerase: pgi (LC705_01162).
3. D-Fructose 6-phosphate => D-Fructose 1,6-bisphosphate. ATP + D-Fructose 6-phosphate <=> ADP + D-Fructose 1,6-bisphosphate (R00756, EC 2.7.1.11). Catalysed by 6-phosphofructokinase 1: pfkA (LC705_01389).
4. D-Fructose 1,6-bisphosphate <=> Glycerone phosphate + D-Glyceraldehyde 3-phosphate (R01068, EC 4.1.2.13). Catalysed by fructose-bisphosphate aldolase, class II: fbaA (LC705_00182), fbaA (LC705_00390), gatY (LC705_00403), sorG (LC705_00412), gatY (LC705_00449), fba (LC705_00517).
5. Glycerone phosphate <=> D-Glyceraldehyde 3-phosphate. D-Glyceraldehyde 3-phosphate <=> Glycerone phosphate (R01015, EC 5.3.1.1). Catalysed by triosephosphate isomerase (TIM): tpiA (LC705_00988).
6. D-Glyceraldehyde 3-phosphate <=> 3-Phospho-D-glyceroyl phosphate. D-Glyceraldehyde 3-phosphate + Orthophosphate + NAD+ <=> 3-Phospho-D-glyceroyl phosphate + NADH + H+ (R01061, EC 1.2.1.12). Catalysed by glyceraldehyde 3-phosphate dehydrogenase (phosphorylating): gapA (LC705_00986).
7. 3-Phospho-D-glyceroyl phosphate <=> 3-Phospho-D-glycerate. ATP + 3-Phospho-D-glycerate <=> ADP + 3-Phospho-D-glyceroyl phosphate (R01512, EC 2.7.2.3). Catalysed by phosphoglycerate kinase: pgk (LC705_00987).
8. 3-Phospho-D-glycerate <=> 2-Phospho-D-glycerate. 2-Phospho-D-glycerate <=> 3-Phospho-D-glycerate (R01518, EC 5.4.2.11). Catalysed by 2,3-bisphosphoglycerate-dependent phosphoglycerate mutase: gpmA (LC705_02145), gpmA (LC705_02345).
9. 2-Phospho-D-glycerate <=> Phosphoenolpyruvate. 2-Phospho-D-glycerate <=> Phosphoenolpyruvate + H2O (R00658, EC 4.2.1.11). Catalysed by enolase 1/2/3: eno (LC705_00989).
10. Phosphoenolpyruvate => Pyruvate. ATP + Pyruvate <=> ADP + Phosphoenolpyruvate (R00200, EC 2.7.1.40). Catalysed by pyruvate kinase: pyk (LC705_01390).

Pentose phosphate pathway, oxidative phase, glucose-6P => ribulose-5P (module M00006, complete in this genome)
1. beta-D-Glucose 6-phosphate => D-Glucono-1,5-lactone 6-phosphate. beta-D-Glucose 6-phosphate + NADP+ <=> D-Glucono-1,5-lactone 6-phosphate + NADPH + H+ (R02736, EC 1.1.1.363, 1.1.1.49). Catalysed by glucose-6-phosphate 1-dehydrogenase: zwf (LC705_00754). Alternatively: beta-D-Glucose 6-phosphate + NAD+ <=> D-Glucono-1,5-lactone 6-phosphate + NADH + H+ (R10907, EC 1.1.1.363). Catalysed by glucose-6-phosphate 1-dehydrogenase: zwf.
2. D-Glucono-1,5-lactone 6-phosphate => 6-Phospho-D-gluconate. D-Glucono-1,5-lactone 6-phosphate + H2O <=> 6-Phospho-D-gluconate (R02035, EC 3.1.1.31). Catalysed by 6-phosphogluconolactonase: ykgB (LC705_00921).
3. 6-Phospho-D-gluconate => D-Ribulose 5-phosphate. 6-Phospho-D-gluconate + NADP+ <=> D-Ribulose 5-phosphate + CO2 + NADPH + H+ (R01528, EC 1.1.1.44). Catalysed by 6-phosphogluconate dehydrogenase: gnd (LC705_00265), gnd (LC705_01710). Alternatively: 6-Phospho-D-gluconate + NAD+ <=> D-Ribulose 5-phosphate + CO2 + NADH + H+ (R10221, EC 1.1.1.343). Catalysed by 6-phosphogluconate dehydrogenase: gnd.

Cysteine biosynthesis, serine => cysteine (module M00021, complete in this genome)
1. L-Serine => O-Acetyl-L-serine. L-Serine + Acetyl-CoA <=> O-Acetyl-L-serine + CoA (R00586, EC 2.3.1.30). Catalysed by serine O-acetyltransferase: cyeE (LC705_p00041); serine O-acetyltransferase: metA (LC705_00548).
2. O-Acetyl-L-serine + Hydrogen sulfide => L-Cysteine. O-Acetyl-L-serine + Hydrogen sulfide <=> L-Cysteine + Acetate (R00897, EC 2.5.1.47). Catalysed by cysteine synthase: cysK (LC705_00549), cysK (LC705_p00039).

Phosphate acetyltransferase-acetate kinase pathway, acetyl-CoA => acetate (module M00579, complete in this genome)
1. Acetyl-CoA <=> Acetyl phosphate. Acetyl-CoA + Orthophosphate <=> CoA + Acetyl phosphate (R00230, EC 2.3.1.8). Catalysed by phosphate acetyltransferase: pta (LC705_01015).
2. Acetyl phosphate <=> Acetate. ATP + Acetate <=> ADP + Acetyl phosphate (R00315, EC 2.7.2.1). Catalysed by acetate kinase: ackA (LC705_00179), ackA (LC705_02179).

Pentose phosphate pathway (Pentose phosphate cycle) (module M00004, partly present)
1. beta-D-Glucose 6-phosphate => D-Glucono-1,5-lactone 6-phosphate. Reaction R02736 (zwf), as in step 1 of module M00006. Alternatively: Reaction R10907 (zwf), as in step 1 of module M00006.
2. D-Glucono-1,5-lactone 6-phosphate => 6-Phospho-D-gluconate. Reaction R02035 (ykgB), as in step 2 of module M00006.
3. 6-Phospho-D-gluconate => D-Ribulose 5-phosphate. Reaction R01528 (gnd), as in step 3 of module M00006. Alternatively: Reaction R10221 (gnd), as in step 3 of module M00006.
4. D-Ribulose 5-phosphate <=> D-Xylulose 5-phosphate (R01529, EC 5.1.3.1). Catalysed by ribulose-phosphate 3-epimerase: rpe (LC705_01646).
5. From the product of step 3: D-Ribulose 5-phosphate <=> D-Ribose 5-phosphate. D-Ribose 5-phosphate <=> D-Ribulose 5-phosphate (R01056, EC 5.3.1.6). Catalysed by ribose 5-phosphate isomerase A: rpiA (LC705_02695).
6. D-Ribose 5-phosphate + D-Xylulose 5-phosphate <=> Sedoheptulose 7-phosphate + D-Glyceraldehyde 3-phosphate. Reaction R01641. No gene is listed for this step.
7. Sedoheptulose 7-phosphate + D-Glyceraldehyde 3-phosphate <=> D-Erythrose 4-phosphate + D-Fructose 6-phosphate. Reaction R08575. No gene is listed for this step.
8. D-Erythrose 4-phosphate + D-Xylulose 5-phosphate <=> D-Fructose 6-phosphate + D-Glyceraldehyde 3-phosphate. Reaction R01067. No gene is listed for this step.
9. D-Fructose 6-phosphate <=> alpha-D-Glucose 6-phosphate. Reaction R13199 (pgi), as in step 2 of module M00001.
10. alpha-D-Glucose 6-phosphate <=> beta-D-Glucose 6-phosphate (R02739, EC 5.3.1.9). Catalysed by glucose-6-phosphate isomerase: pgi.

Semi-phosphorylative Entner-Doudoroff pathway, gluconate => glycerate-3P (module M00308, partly present)
1. D-Gluconic acid => 2-Dehydro-3-deoxy-D-gluconate. Reaction R01538. No gene is listed for this step.
2. 2-Dehydro-3-deoxy-D-gluconate => 2-Dehydro-3-deoxy-6-phospho-D-gluconate. ATP + 2-Dehydro-3-deoxy-D-gluconate <=> ADP + 2-Dehydro-3-deoxy-6-phospho-D-gluconate (R01541, EC 2.7.1.45). Catalysed by 2-dehydro-3-deoxygluconokinase: kdgK (LC705_00045), kdfK (LC705_00052), kdgK (LC705_02694).
3. 2-Dehydro-3-deoxy-6-phospho-D-gluconate <=> D-Glyceraldehyde 3-phosphate + Pyruvate (R05605, EC 4.1.2.14). Catalysed by 2-dehydro-3-deoxyphosphogluconate aldolase / (4S)-4-hydroxy-2-oxoglutarate aldolase: eda (LC705_00044), kdgA (LC705_00469), kdgA (LC705_02693).
4. D-Glyceraldehyde 3-phosphate <=> 3-Phospho-D-glyceroyl phosphate. Reaction R01061 (gapA), as in step 6 of module M00001.
5. 3-Phospho-D-glyceroyl phosphate <=> 3-Phospho-D-glycerate. Reaction R01512 (pgk), as in step 7 of module M00001.

Further reactions
- Acetyl-CoA => Malonyl-CoA. ATP + Acetyl-CoA + HCO3- <=> ADP + Orthophosphate + Malonyl-CoA (R00742, EC 6.4.1.2). Catalysed by acetyl-CoA carboxylase, biotin carboxylase subunit: accC (LC705_02108); acetyl-CoA carboxylase carboxyl transferase subunit beta: accD (LC705_02107); acetyl-CoA carboxylase biotin carboxyl carrier protein: accB (LC705_02110).
- Fumarate <=> (S)-Malate. (S)-Malate <=> Fumarate + H2O (R01082, EC 4.2.1.2). Catalysed by fumarate hydratase, class II: fumC (LC705_02404).
- Acetoacetyl-CoA <=> Acetyl-CoA. 2 Acetyl-CoA <=> CoA + Acetoacetyl-CoA (R00238, EC 2.3.1.9). Catalysed by acetyl-CoA C-acetyltransferase: phbA (LC705_01822).
- D-Erythrose 4-phosphate + Glycerone phosphate => Sedoheptulose 1,7-bisphosphate. Sedoheptulose 1,7-bisphosphate <=> Glycerone phosphate + D-Erythrose 4-phosphate (R01829, EC 4.1.2.13). Catalysed by fructose-bisphosphate aldolase, class II: fbaA, gatY, sorG, fba.
- Pyruvate => Phosphoenolpyruvate. ATP + Pyruvate + Orthophosphate <=> AMP + Phosphoenolpyruvate + Diphosphate (R00206, EC 2.7.9.1). Catalysed by pyruvate, orthophosphate dikinase: ppdK (LC705_02343).
- Pyruvate => Oxaloacetate. ATP + Pyruvate + HCO3- <=> ADP + Orthophosphate + Oxaloacetate (R00344, EC 6.4.1.1). Catalysed by pyruvate carboxylase: pyc (LC705_01343).
- Glycine => L-Serine. 5,10-Methylenetetrahydrofolate + Glycine + H2O <=> Tetrahydrofolate + L-Serine (R00945, EC 2.1.2.1). Catalysed by glycine hydroxymethyltransferase: glyA (LC705_01193).
- Hydroxypyruvate => D-Glycerate. D-Glycerate + NAD+ <=> Hydroxypyruvate + NADH + H+ (R01388, EC 1.1.1.29). Catalysed by glycerate dehydrogenase: hprA (LC705_02864).
- Glycine => Ammonia. Glycine + Tetrahydrofolate + NAD+ <=> 5,10-Methylenetetrahydrofolate + Ammonia + CO2 + NADH + H+ (R01221, EC 1.4.1.27). Catalysed by dihydrolipoyl dehydrogenase: pdhD (LC705_01337).
- (S)-Malate <=> Pyruvate. (S)-Malate + NAD+ <=> Pyruvate + CO2 + NADH + H+ (R00214, EC 1.1.1.38). Catalysed by malate dehydrogenase (oxaloacetate-decarboxylating): mae (LC705_02859).
- Formate + Tetrahydrofolate => 10-Formyltetrahydrofolate. Tetrahydrofolate + Formate + ATP <=> ADP + Orthophosphate + 10-Formyltetrahydrofolate (R00943, EC 6.3.4.3). Catalysed by formate--tetrahydrofolate ligase: fhs (LC705_01481).
- 10-Formyltetrahydrofolate => 5,10-Methenyltetrahydrofolate. 5,10-Methenyltetrahydrofolate + H2O <=> 10-Formyltetrahydrofolate + H+ (R01655, EC 3.5.4.9). Catalysed by methylenetetrahydrofolate dehydrogenase (NADP+) / methenyltetrahydrofolate cyclohydrolase: folD (LC705_01664).
- 5,10-Methenyltetrahydrofolate => 5,10-Methylenetetrahydrofolate. 5,10-Methylenetetrahydrofolate + NADP+ <=> 5,10-Methenyltetrahydrofolate + NADPH (R01220, EC 1.5.1.5). Catalysed by methylenetetrahydrofolate dehydrogenase (NADP+) / methenyltetrahydrofolate cyclohydrolase: folD.
- 5,10-Methylenetetrahydrofolate => 5-Methyltetrahydrofolate. 5-Methyltetrahydrofolate + NAD+ <=> 5,10-Methylenetetrahydrofolate + NADH + H+ (R07168, EC 1.5.1.54). Catalysed by methylenetetrahydrofolate reductase (NADH): metF (LC705_00573).
- 3-Oxopropanoate => Acetyl-CoA. 3-Oxopropanoate + CoA + NAD+ <=> Acetyl-CoA + CO2 + NADH + H+ (R00705, EC 1.2.1.18, 1.2.1.27). Catalysed by malonate-semialdehyde dehydrogenase (acetylating) / methylmalonate-semialdehyde dehydrogenase: iolA (LC705_00253).
- 3-Oxopropanoate => Acetyl-CoA. 3-Oxopropanoate + CoA + NADP+ <=> Acetyl-CoA + CO2 + NADPH + H+ (R00706, EC 1.2.1.18). Catalysed by malonate-semialdehyde dehydrogenase (acetylating) / methylmalonate-semialdehyde dehydrogenase: iolA.
- Oxaloacetate => Phosphoenolpyruvate. ATP + Oxaloacetate <=> ADP + Phosphoenolpyruvate + CO2 (R00341, EC 4.1.1.49). Catalysed by phosphoenolpyruvate carboxykinase (ATP): pck (LC705_01857).
- Dihydrolipoylprotein => Lipoylprotein. Dihydrolipoylprotein + NAD+ <=> Lipoylprotein + NADH + H+ (R03815, EC 1.8.1.4). Catalysed by dihydrolipoyl dehydrogenase: pdhD.
- 3-Phospho-D-glycerate => 3-Phosphonooxypyruvate. 3-Phospho-D-glycerate + NAD+ <=> 3-Phosphonooxypyruvate + NADH + H+ (R01513, EC 1.1.1.95). Catalysed by D-3-phosphoglycerate dehydrogenase / 2-oxoglutarate reductase: serA (LC705_00400).
- D-Ribose 5-phosphate <=> 5-Phospho-alpha-D-ribose 1-diphosphate. ATP + D-Ribose 5-phosphate <=> AMP + 5-Phospho-alpha-D-ribose 1-diphosphate (R01049, EC 2.7.6.1). Catalysed by ribose-phosphate pyrophosphokinase: prsA (LC705_02569), prs (LC705_02870).
- Pyruvate => Acetyl-CoA. Pyruvate + CoA + NAD+ <=> Acetyl-CoA + CO2 + NADH + H+ (R00209, EC 1.2.1.104). Catalysed by pyruvate dehydrogenase E1 component subunit alpha: pdhA (LC705_01334); pyruvate dehydrogenase E1 component subunit beta: pdhB (LC705_01335); dihydrolipoyl dehydrogenase: pdhD; pyruvate dehydrogenase E2 component (dihydrolipoyllysine-residue acetyltransferase): pdhC (LC705_01336).
- 2-Oxoglutarate => Succinyl-CoA. 2-Oxoglutarate + CoA + NAD+ <=> Succinyl-CoA + CO2 + NADH + H+ (R08549, EC 1.2.1.105). Catalysed by dihydrolipoyl dehydrogenase: pdhD.
- alpha-D-Glucose 6-phosphate <=> beta-D-Fructose 6-phosphate (R02740, EC 5.3.1.9). Catalysed by glucose-6-phosphate isomerase: pgi.
- L-Serine => Ammonia + Pyruvate. L-Serine <=> Pyruvate + Ammonia (R00220, EC 4.3.1.17). Catalysed by L-serine dehydratase: sdhB (LC705_01234), sdhA (LC705_01235).
- D-Gluconic acid => 6-Phospho-D-gluconate. ATP + D-Gluconic acid <=> ADP + 6-Phospho-D-gluconate (R01737, EC 2.7.1.12). Catalysed by gluconokinase: gntK (LC705_00266).
- Links beta-D-Glucose and D-Glucono-1,5-lactone. beta-D-Glucose + NAD+ <=> D-Glucono-1,5-lactone + NADH + H+ (R01520, EC 1.1.1.47). Catalysed by glucose 1-dehydrogenase: gdh (LC705_02185).
- Links beta-D-Glucose and D-Glucono-1,5-lactone. beta-D-Glucose + NADP+ <=> D-Glucono-1,5-lactone + NADPH + H+ (R01521, EC 1.1.1.47). Catalysed by glucose 1-dehydrogenase: gdh.

Modules complete in this genome
- Cysteine biosynthesis, serine => cysteine (M00021)
- Glycolysis, core module involving three-carbon compounds (M00002)
- PRPP biosynthesis, ribose-5P => PRPP (M00005)
- Pentose phosphate pathway, oxidative phase, glucose-6P => ribulose-5P (M00006)
- Glycolysis (Embden-Meyerhof pathway), glucose => pyruvate (M00001)
- Phosphate acetyltransferase-acetate kinase pathway, acetyl-CoA => acetate (M00579)
- Pyruvate oxidation, pyruvate => acetyl-CoA (M00307)
